A KEGG organism pathway
Organism: Yersinia pestis Z176003 (Prokaryotes > Bacteria > Enterobacteria > Yersinia)
Projected from a reference pathway through KEGG orthologs, so not all of it need apply to this organism.

Genes:
  rfe (YPZ3_3420): putative undecaprenyl-phosphate alpha-N-acetylglucosaminyltransferase [K02851; EC 2.7.8.33, 2.7.8.35]
  wecG (YPZ3_3409): putative UDP-N-acetyl-D-mannosaminuronic acid transferase [K02852; EC 2.4.1.180]
  YPZ3_3411: 4-alpha-L-fucosyltransferase [K12582; EC 2.4.1.325]
  cysE (YPZ3_0063): serine acetyltransferase [K00640; EC 2.3.1.30]

The pathway described above: Exopolysaccharide biosynthesis - Yersinia pestis Z176003
KEGG pathway ypz00543
Class: Metabolism > Glycan biosynthesis and metabolism

Extracellular polysaccharides or exopolysaccharides (EPS) are diverse macromolecules synthesized by microorganisms and secreted into the surrounding environment. Major parts of biofilms for bacterial communities are formed by exopolysaccharides, such as colonic acid, alginate, Psl polysaccharide, poly-N-acetyl-glucosamine and vibrio polysaccharide. Other examples of EPSs include amylovoran and stewartan in plant-pathogenic bacteria, as well as industrially used xanthan.
